Glutathione metabolism in Escherichia coli KTE75
Subsystem of AGORA2 Escherichia coli KTE75, a genome-scale metabolic model of Escherichia coli KTE75, version 2.01. It holds 12 reactions and 23 genes.

1. Alanyl Aminopeptidase (Cys-Gly) (AMPTASECG), EC 3.4.11.1, 3.4.11.2, 3.4.11.23, 3.4.13.-, 3.4.13.18
   L-cysteinylglycine + H2O → L-cysteine + Glycine  (cytosol)
   Genes: (WP_001018194.1 or A1UM_RS24750) or A1UM_RS26355 or A1UM_RS20380 or A1UM_RS06675 or A1UM_RS24320 or A1UM_RS08420 or (WP_000133604.1 or A1UM_RS19775) or (A1UM_RS08420 or A1UM_RS25925)
   Rhea 28786; KEGG R00899; MetaNetX MNXR95828

2. Gamma-Glutamylcysteine Synthetase (GLUCYS), EC 6.3.2.2
   ATP + L-cysteine + L-glutamate → ADP + gamma-L-Glutamyl-L-cysteine + H+ + phosphate  (cytosol)
   Genes: WP_001561603.1 or A1UM_RS18900 or WP_001561913.1
   Rhea 13288; KEGG R00894; MetaNetX MNXR100074

3. Glutathione Synthetase (GTHS), EC 6.3.2.3
   ATP + gamma-L-Glutamyl-L-cysteine + Glycine → ADP + Reduced glutathione + H+ + phosphate  (cytosol)
   Genes: A1UM_RS17505 or WP_000593273.1
   Rhea 13560; KEGG R00497; MetaNetX MNXR100450

4. Glutathione: 15-HPETE oxidoreductase (GOR)
   15(S)-HPETE(1-) + 2 Reduced glutathione ⇌ Oxidized glutathione + H2O + (15S)-15-Hydroxy-5,8,11-cis-13-trans-eicosatetraenoate  (cytosol)
   Genes: A1UM_RS02430 or WP_001154187.1

5. glutathione disulfide reductase (GTHRD), EC 1.8.1.7
   2 Reduced glutathione + NADP+ ⇌ Oxidized glutathione + H+ + NADPH  (cytosol)
   Genes: A1UM_RS14525
   MetaNetX MNXR2826

6. Glutathione Peroxidase (GTHP), EC 1.11.1.9
   2 Reduced glutathione + Hydrogen peroxide → Oxidized glutathione + 2 H2O  (cytosol)
   Genes: (WP_001154187.1 or A1UM_RS02430) or (A1UM_RS02430 or WP_001154187.1)
   MetaNetX MNXR2828

7. Glutathione:poly(4-glutamyl-cysteinyl)glycine 4-glutamylcysteinyltransferase (PGCGGCT)
   (gamma-Glutamylcysteine)n-glycine + Reduced glutathione ⇌ [Glu(-Cys)]n+1-Gly + Glycine  (cytosol)
   Genes: WP_001562224.1

8. 5-Oxoproline Amidohydrolase (ATP-Hydrolysing) (Ir) (OPAHir), EC 3.5.2.9
   5-oxoprolinate + ATP + 2 H2O → ADP + L-glutamate + H+ + phosphate  (cytosol)
   Genes: WP_000105566.1 or A1UM_RS17550
   MetaNetX MNXR33124

9. (5-Glutamyl)-peptide:amino-acid 5-glutamyltransferase (5GLUP5T1), EC 2.3.2.2
   L-3-Cyanoalanine + L-glutamate + H+ ⇌ gamma-Glutamyl-beta-cyanoalanine + H2O  (cytosol)
   Genes: A1UM_RS14785
   MetaNetX MNXR74185

10. (5-Glutamyl)-peptide:amino-acid 5-glutamyltransferase (5GLUP5T2), EC 2.3.2.2
   L-3-Cyanoalanine + L-glutamate + 2 H+ → gamma-Glutamyl-3-aminopropiononitrile + CO2 + H2O  (cytosol)
   Genes: A1UM_RS14785
   MetaNetX MNXR79647

11. Gamma-glutamyltransferase (GGTA), EC 2.3.2.2
   L-cysteinylglycine + L-glutamate → Reduced glutathione + H2O  (cytosol)
   Genes: A1UM_RS14785
   MetaNetX MNXR31648

12. trypanothione:hydroperoxide oxidoreductase (TPTHOR)
   N1,N8-Bis(glutathionyl)spermidine + Hydroperoxide ⇌ H2O + ROH + Trypanothione disulfide  (cytosol)
   Genes: WP_001068682.1